Nucleotide excision repair - Sphingopyxis macrogoltabida EY-1
KEGG pathway smag03420
Organism: Sphingopyxis macrogoltabida EY-1 (Prokaryotes > Bacteria > Alphaproteobacteria > Sphingopyxis)
The steps and any description are KEGG's general ones. This genome's genes are matched to them by orthology.
Class: Genetic Information Processing > Replication and repair

## Genes
* AN936_02975: transcription-repair coupling factor [K03723; EC 5.6.2.4]
* AN936_10065: excinuclease ABC subunit A [K03701]
* AN936_13515: excinuclease ABC subunit B [K03702]
* AN936_09125: excinuclease ABC subunit C [K03703]
* AN936_08715: DNA helicase II [K03657; EC 5.6.2.4]
* AN936_15485: DNA polymerase I [K02335; EC 2.7.7.7]
* AN936_17410: aromatic ring-opening dioxygenase LigA [K01972; EC 6.5.1.2]
